Citrate cycle (TCA cycle) in an organism or community that the file does not name
Subsystem of Prokaryote_Universal (emmamglass/reconstructor), a genome-scale metabolic model of an organism or community that the file does not name. It holds 72 reactions.
The model file names no subsystems; reactions are grouped by the subsystem or pathway that their identifiers have in BiGG, VMH, KEGG or MetaCyc, so a group may be only a fragment of its pathway.

1. (S)-malate:NAD+ oxidoreductase, EC 1.1.1.299, 1.1.1.37
   NAD + L-Malate ⇌ NADH + Oxaloacetate + H+  (cytosol)

2. Acetyl-Coa:Oxaloacetate C-Acetyltransferase (Thioester-Hydrolysing), EC 2.3.3.1, 2.3.3.16, 2.3.3.3
   H2O + Acetyl-CoA + Oxaloacetate → CoA + H+ + Citrate  (cytosol)

3. Acetyl-Coa:Oxaloacetate C-Acetyltransferase [(Pro-S)-Carboxymethyl-Forming, Adp-Phosphorylating], EC 2.3.3.8
   ATP + CoA + Citrate ⇌ ADP + Phosphate + Acetyl-CoA + Oxaloacetate  (cytosol)

4. Citrate Condensing Enzyme, EC 2.3.3.1, 2.3.3.16, 2.3.3.3
   H2O + Acetyl-CoA + Oxaloacetate → CoA + H+ + Citrate  (cytosol)

5. Citrate Hydro-Lyase (Cis-Aconitate-Forming), EC 4.2.1.3, 4.2.1.4
   Citrate ⇌ H2O + cis-Aconitate  (cytosol)

6. Isocitrate Hydro-Lyase (Cis-Aconitate-Forming), EC 4.2.1.3
   Isocitrate ⇌ H2O + cis-Aconitate  (cytosol)

7. Isocitrate Hydro-Lyase (Cis-Aconitate-Forming), EC 4.2.1.3
   D-threo-Isocitric acid ⇌ H2O + cis-Aconitate  (cytosol)

8. isocitrate hydro-lyase (cis-aconitate-forming), EC 4.2.1.3
   D-erythro-Isocitric acid ⇌ H2O + cis-Aconitate  (cytosol)

9. Aconitase, EC 4.2.1.3, 4.2.1.4
   Citrate ⇌ H2O + cis-Aconitate  (cytosol)

10. Aconitase, EC 4.2.1.3
   H2O + cis-Aconitate ⇌ D-threo-Isocitric acid  (cytosol)

11. Isocitrate:Nad+ Oxidoreductase (Decarboxylating), EC 1.1.1.286, 1.1.1.41
   NAD + D-threo-Isocitric acid → NADH + CO2 + 2-Oxoglutarate  (cytosol)

12. 2-Oxoglutarate:Thiamin diphosphate 2-oxidoreductase(decarboxylating, EC 1.2.4.2
   2-Oxoglutarate + TPP + H+ → CO2 + 3-Carboxy-1-hydroxypropyl-ThPP  (cytosol)

13. 3-Carboxy-1-hydroxypropyl-ThPP:lipoamde, EC 1.2.4.2
   Lipoamide + 3-Carboxy-1-hydroxypropyl-ThPP ⇌ TPP + S-Succinyldihydrolipoamide  (cytosol)

14. 2-Oxoglutarate Dehydrogenase E1 Component, Putative / Oxoglutarate Decarboxylase, Putative / Alpha-Ketoglutaric Dehydrogenase, Putative, EC 1.2.4.2
   2-Oxoglutarate + TPP + H+ → CO2 + 3-Carboxy-1-hydroxypropyl-ThPP  (cytosol)

15. 2-oxoglutarate dehydrogenase E1 component, putative / oxoglutarate decarboxylase, putative / alpha-ketoglutaric dehydrogenase, putative, EC 1.2.4.2
   3-Carboxy-1-hydroxypropyl-ThPP + Enzyme N6-(lipoyl)lysine ⇌ TPP + S-Succinyldihydrolipoamide-E  (cytosol)

16. 2-oxoacid dehydrogenase family protein, EC 2.3.1.61
   Succinyl-CoA + Dihydrolipoamide-E ⇌ CoA + S-Succinyldihydrolipoamide-E  (cytosol)

17. succinyl-CoA:enzyme N6-(dihydrolipoyl)lysine S-succinyltransferase, EC 2.3.1.61
   Succinyl-CoA + Dihydrolipoamide ⇌ CoA + S-Succinyldihydrolipoamide  (cytosol)

18. Succinyl-Coa:Enzyme N6-(Dihydrolipoyl)Lysine S-Succinyltransferase, EC 2.3.1.61
   Succinyl-CoA + Dihydrolipoamide ⇌ CoA + S-Succinyldihydrolipoamide  (cytosol)

19. oxoglutarate dehydrogenase (dihydrolipoamide S-succinyltransferase), EC 2.3.1.61
   CoA + S-Succinyldihydrolipoamide ⇌ Succinyl-CoA + Dihydrolipoamide  (cytosol)

20. Succinate:CoA ligase (ADP-forming), EC 6.2.1.5
   ATP + CoA + Succinate ⇌ ADP + Phosphate + Succinyl-CoA  (cytosol)

21. Succinate:CoA ligase (GDP-forming), EC 6.2.1.4
   CoA + Succinate + GTP ⇌ Phosphate + GDP + Succinyl-CoA  (cytosol)

22. Succinate:Coa Ligase (Idp-Forming), EC 6.2.1.4
   CoA + Succinate + ITP ⇌ Phosphate + Succinyl-CoA + IDP  (cytosol)

23. 2-oxoglutarate:ferredoxin oxidoreductase (decarboxylating), EC 1.2.7.3
   CO2 + H+ + Succinyl-CoA + 2 Reducedferredoxin ⇌ CoA + 2-Oxoglutarate + 2 Oxidizedferredoxin  (cytosol)

24. Glutamate Dehyrdogenase (Nadp), EC 1.4.1.3, 1.4.1.4
   NADPH + NH3 + 2-Oxoglutarate + H+ ⇌ H2O + NADP + L-Glutamate  (cytosol)

25. Glutamate Dehydrogenase [Nad(P)+], EC 1.4.1.3, 1.4.1.4
   H2O + NADP + L-Glutamate ⇌ NADPH + NH3 + 2-Oxoglutarate + H+  (cytosol)

26. RXN-8807, EC 2.8.3.18
   Acetyl-CoA + Succinate ⇌ Acetate + Succinyl-CoA  (cytosol)

27. G-STK, EC 6.2.1.4
   CoA + Succinate + GTP ⇌ Phosphate + GDP + Succinyl-CoA  (cytosol)

28. Succinate Thiokinase, EC 6.2.1.5
   ATP + CoA + Succinate ⇌ ADP + Phosphate + Succinyl-CoA  (cytosol)

29. Succinate:Coa Ligase (Idp-Forming), EC 6.2.1.4
   CoA + Succinate + ITP ⇌ Phosphate + Succinyl-CoA + IDP  (cytosol)

30. Isocitrate:Nadp+ Oxidoreductase, EC 1.1.1.-, 1.1.1.42
   NADP + D-threo-Isocitric acid ⇌ NADPH + H+ + Oxalosuccinate  (cytosol)

31. Oxalosuccinate Carboxy-Lyase (2-Oxoglutarate-Forming), EC 1.1.1.42, 4.1.1.-
   H+ + Oxalosuccinate → CO2 + 2-Oxoglutarate  (cytosol)

32. Isocitrate:NADP+ oxidoreductase (decarboxylating), EC 1.1.1.42
   NADP + Isocitrate ⇌ NADPH + H+ + Oxalosuccinate  (cytosol)

33. Isocitrate:NADP+ oxidoreductase, EC 1.1.1.42
   NADP + D-erythro-Isocitric acid ⇌ NADPH + H+ + Oxalosuccinate  (cytosol)

34. IDH (ambiguous), EC 1.1.1.42, 4.1.1.-
   H+ + Oxalosuccinate → CO2 + 2-Oxoglutarate  (cytosol)

35. IDH (ambiguous), EC 1.1.1.42, 4.1.1.-
   H+ + Oxalosuccinate → CO2 + 2-Oxoglutarate  (cytosol)

36. IDH (ambiguous), EC 1.1.1.-, 1.1.1.42
   NADP + D-threo-Isocitric acid ⇌ NADPH + H+ + Oxalosuccinate  (cytosol)

37. IDH (ambiguous), EC 1.1.1.-, 1.1.1.42
   NADP + D-threo-Isocitric acid ⇌ NADPH + H+ + Oxalosuccinate  (cytosol)

38. Isocitrate dehydrogenase [NADP], EC 1.1.1.42
   NADP + Isocitrate ⇌ NADPH + H+ + Oxalosuccinate  (cytosol)

39. Isocitrate:Nadp+ Oxidoreductase, EC 1.1.1.42
   NADP + Isocitrate ⇌ NADPH + H+ + Oxalosuccinate  (cytosol)

40. Isocitrate:Nadp+ Oxidoreductase, EC 1.1.1.42
   NADP + Isocitrate ⇌ NADPH + H+ + Oxalosuccinate  (cytosol)

41. Isocitrate Dehydrogenase (Nad+), EC 1.1.1.286, 1.1.1.41
   NAD + D-threo-Isocitric acid → NADH + CO2 + 2-Oxoglutarate  (cytosol)

42. Aconhydr, EC 4.2.1.3
   H2O + cis-Aconitate ⇌ D-threo-Isocitric acid  (cytosol)

43. Aconitate Hydratase, Cytoplasmic, Putative / Citrate Hydro-Lyase/Aconitase, Putative, EC 4.2.1.3
   H2O + cis-Aconitate ⇌ D-threo-Isocitric acid  (cytosol)

44. Acondhatase, EC 4.2.1.3, 4.2.1.4
   Citrate ⇌ H2O + cis-Aconitate  (cytosol)

45. Aconitate Hydratase, Cytoplasmic, Putative / Citrate Hydro-Lyase/Aconitase, Putative, EC 4.2.1.3, 4.2.1.4
   Citrate ⇌ H2O + cis-Aconitate  (cytosol)

46. Isocitrate Hydro-Lyase (Cis-Aconitate-Forming), EC 4.2.1.3
   H2O + cis-Aconitate ⇌ Isocitrate  (cytosol)

47. Isocitrate:NAD+ oxidoreductase (decarboxylating), EC 1.1.1.286, 1.1.1.41
   NAD + Isocitrate → NADH + CO2 + 2-Oxoglutarate  (cytosol)

48. Isocitrate dehydrogenase (NAD+), EC 1.1.1.286, 1.1.1.41
   NAD + Isocitrate → NADH + CO2 + 2-Oxoglutarate  (cytosol)

49. Isocitrate Hydro-Lyase (Cis-Aconitate-Forming), EC 4.2.1.3
   H2O + cis-Aconitate ⇌ Isocitrate  (cytosol)

50. Isocitrate Hydro-Lyase (Cis-Aconitate-Forming), EC 4.2.1.3
   H2O + cis-Aconitate ⇌ Isocitrate  (cytosol)

51. Aconitate Hydratase, Cytoplasmic, Putative / Citrate Hydro-Lyase/Aconitase, Putative, EC 4.2.1.3
   H2O + cis-Aconitate ⇌ Isocitrate  (cytosol)

52. Aconitate Hydratase, EC 4.2.1.3, 4.2.1.4
   Citrate ⇌ H2O + cis-Aconitate  (cytosol)

53. Aconitate Hydratase, EC 4.2.1.3, 4.2.1.4
   Citrate ⇌ H2O + cis-Aconitate  (cytosol)

54. Atp-Citrate (Pro-S-)-Lyase, EC 2.3.3.8
   ATP + CoA + Citrate ⇌ ADP + Phosphate + Acetyl-CoA + Oxaloacetate  (cytosol)

55. Citric-Condensing Enzyme, EC 2.3.3.1, 2.3.3.16, 2.3.3.3
   H2O + Acetyl-CoA + Oxaloacetate → CoA + H+ + Citrate  (cytosol)

56. Atp-Citrate (Pro-S-)-Lyase, EC 2.3.3.8
   ATP + CoA + Citrate ⇌ ADP + Phosphate + Acetyl-CoA + Oxaloacetate  (cytosol)

57. Citrate (Si)-Synthase, EC 2.3.3.1, 2.3.3.16, 2.3.3.3
   H2O + Acetyl-CoA + Oxaloacetate → CoA + H+ + Citrate  (cytosol)

58. Citrate Synthase, EC 2.3.3.1, 2.3.3.16, 2.3.3.3
   H2O + Acetyl-CoA + Oxaloacetate → CoA + H+ + Citrate  (cytosol)

59. Malic Dehydrogenase, EC 1.1.1.299, 1.1.1.37
   NAD + L-Malate ⇌ NADH + Oxaloacetate + H+  (cytosol)

60. (S)-malate:NAD+ oxidoreductase, EC 1.1.1.299, 1.1.1.37
   NAD + L-Malate ⇌ NADH + Oxaloacetate + H+  (cytosol)

61. (S)-malate:NAD+ oxidoreductase, EC 1.1.1.299, 1.1.1.37
   NAD + L-Malate ⇌ NADH + Oxaloacetate + H+  (cytosol)

62. Malate Dehydrogenase (Nad), EC 1.1.1.299, 1.1.1.37
   NAD + L-Malate ⇌ NADH + Oxaloacetate + H+  (cytosol)

63. Pyruvate:carbon-dioxide ligase (ADP-forming), EC 6.4.1.1
   ATP + Pyruvate + H2CO3 → ADP + Phosphate + Oxaloacetate + H+  (cytosol)

64. (S)-Malate Hydro-Lyase (Fumarate-Forming), EC 4.2.1.2
   L-Malate ⇌ H2O + Fumarate  (cytosol)

65. Succinate:ubiquinone oxidoreductase, EC 1.3.5.1
   Succinate + Q ⇌ Fumarate + QH2  (cytosol)

66. (S)-Malate hydro-lyase, EC 4.2.1.2
   L-Malate ⇌ H2O + Fumarate  (cytosol)

67. Complex_II, EC 1.3.5.1
   Succinate + Q ⇌ Fumarate + QH2  (cytosol)

68. Fumarate Hydratase, EC 4.2.1.2
   L-Malate ⇌ H2O + Fumarate  (cytosol)

69. Fumarate Hydratase, EC 4.2.1.2
   L-Malate ⇌ H2O + Fumarate  (cytosol)

70. Fumarate Hydratase, EC 4.2.1.2
   L-Malate ⇌ H2O + Fumarate  (cytosol)

71. Isocitrate:NAD+ oxidoreductase (decarboxylating), EC 1.1.1.286
   NAD + D-erythro-Isocitric acid → NADH + CO2 + 2-Oxoglutarate  (cytosol)

72. Pyruvic Carboxylase, EC 6.4.1.1
   ATP + Pyruvate + H2CO3 → ADP + Phosphate + Oxaloacetate + H+  (cytosol)